Glycolysis/gluconeogenesis in Escherichia coli KTE20
Subsystem of AGORA2 Escherichia coli KTE20, a genome-scale metabolic model of Escherichia coli KTE20, version 2.01. It holds 38 reactions and 67 genes.

1. 6-phospho-beta-glucosidase (6PHBG), EC 3.2.1.86
   H2O + Salicin 6-phosphate => 2-(Hydroxymethyl)phenol + D-Glucose 6-phosphate  (cytosol)
   Genes: WP_000078748.1 or WP_001521235.1 or WP_001523317.1 or WE7_RS01830 or WE7_RS16475 or WP_001521138.1

2. alpha-D-Glucose 6-phosphate ketol-isomerase (G6PI), EC 5.3.1.9
   D-Glucose 6-phosphate <=> beta-D-glucose 6-phosphate  (cytosol)
   Genes: WP_000789997.1 or WE7_RS09950

3. beta-D-Glucose 6-phosphate ketol-isomerase (G6PI3), EC 5.3.1.9
   beta-D-glucose 6-phosphate <=> D-Fructose 6-phosphate  (cytosol)
   Genes: WP_000789997.1 or WE7_RS09950

4. Phosphofructokinase (PFK), EC 2.7.1.11
   ATP + D-Fructose 6-phosphate => ADP + D-Fructose 1,6-bisphosphate + H+  (cytosol)
   Genes: 1169339.3.2414_23.peg or 1169339.3.5104_22.peg

5. Fructose-Bisphosphate Aldolase (FBA), EC 4.1.2.13
   D-Fructose 1,6-bisphosphate <=> Dihydroxyacetone phosphate + Glyceraldehyde 3-phosphate  (cytosol)
   Genes: 1169339.3.2954_4.peg or 1169339.3.3827_5.peg

6. Triose-Phosphate Isomerase (TPI), EC 5.3.1.1
   Dihydroxyacetone phosphate <=> Glyceraldehyde 3-phosphate  (cytosol)
   Genes: 1169339.3.5107_45.peg

7. Glyceraldehyde-3-Phosphate Dehydrogenase (GAPD), EC 1.2.1.12, 1.2.1.59
   Glyceraldehyde 3-phosphate + NAD+ + phosphate <=> 3-Phospho-D-glyceroyl phosphate + H+ + NADH  (cytosol)
   Genes: 1169339.3.2050_11.peg

8. Acylphosphatase (ACYP), EC 3.6.1.7
   3-Phospho-D-glyceroyl phosphate + H2O => 3-Phospho-D-glycerate + H+ + phosphate  (cytosol)
   Genes: WE7_RS05830

9. Phosphoglycerate Kinase (PGK), EC 2.7.2.3
   3-Phospho-D-glycerate + ATP <=> 3-Phospho-D-glyceroyl phosphate + ADP  (cytosol)
   Genes: 1169339.3.3828_30.peg

10. Diphosphoglyceromutase (DPGM), EC 5.4.2.4
   3-Phospho-D-glyceroyl phosphate <=> 2,3-bisphosphonato-D-glycerate(5-) + H+  (cytosol)
   Genes: WE7_RS20720

11. Phosphoglycerate Mutase (PGM), EC 5.4.2.1, 5.4.2.11, 5.4.2.12
   D-Glycerate 2-phosphate <=> 3-Phospho-D-glycerate  (cytosol)
   Genes: 1169339.3.1036_33.peg or 1169339.3.170_33.peg

12. Fructose-Bisphosphatase (FBP), EC 3.1.3.11
   D-Fructose 1,6-bisphosphate + H2O => D-Fructose 6-phosphate + phosphate  (cytosol)
   Genes: 1169339.3.3832_10.peg or 1169339.3.5113_10.peg or 1169339.3.5540_8.peg

13. Glucose-6-Phosphate Isomerase (PGI), EC 5.3.1.9
   D-Glucose 6-phosphate <=> D-Fructose 6-phosphate  (cytosol)
   Genes: 1169339.3.5221_27.peg

14. phosphoglucomutase (PGMT2), EC 5.4.2.2
   beta D-Glucose 1-phosphate <=> beta-D-glucose 6-phosphate  (cytosol)
   Genes: (WE7_RS03835 or WP_001523149.1) or (WE7_RS03835 or WP_001523149.1)

15. Phosphoglucomutase (PGMT), EC 5.4.2.2, 5.4.2.5, 5.4.2.8
   D-Glucose 1-phosphate <=> D-Glucose 6-phosphate  (cytosol)
   Genes: (WE7_RS07485 or WP_001295675.1) or (WE7_RS03835 or WP_001523149.1)

16. Salicin 6 phosphate glucohydrolase (6PHBG2), EC 3.2.1.86
   H2O + Salicin 6-phosphate => 2-(Hydroxymethyl)phenol + beta-D-glucose 6-phosphate  (cytosol)
   Genes: WE7_RS17545 or (WP_000078748.1 or WP_001521235.1 or WE7_RS16475 or WP_001523317.1 or WE7_RS01830 or WP_001521138.1) or (WP_001521235.1 or WP_000078748.1 or WP_001521138.1 or WP_001523317.1 or WE7_RS01830 or WE7_RS16475)

17. Arbutin 6-phosphate glucohydrolase (AB6PGH), EC 3.2.1.86
   Arbutin 6-phosphate + H2O => D-Glucose 6-phosphate + Hydroquinone  (cytosol)
   Genes: WP_001521138.1 or WP_001523317.1 or WE7_RS01830 or WE7_RS16475 or WP_001521235.1 or WP_000078748.1

18. Arbutin 6-phosphate glucohydrolase (AB6PGH2), EC 3.2.1.86
   Arbutin 6-phosphate + H2O => beta-D-glucose 6-phosphate + Hydroquinone  (cytosol)
   Genes: WE7_RS17545 or (WP_001521138.1 or WP_001523317.1 or WE7_RS01830 or WE7_RS16475 or WP_001521235.1 or WP_000078748.1) or (WP_000078748.1 or WP_001521235.1 or WE7_RS01830 or WP_001523317.1 or WE7_RS16475 or WP_001521138.1)

19. alpha-D-Hexose 1-phosphate 1,6-phosphomutase (AHPPM)
   alpha-D-Hexose 1-phosphate <=> alpha-D-Hexose 6-phosphate  (cytosol)
   Genes: WP_001523149.1 or WE7_RS03835

20. alcohol dehydrogenase (ethanol) (ALCD2x), EC 1.1.1.1, 1.1.1.71
   Ethanol + NAD+ <=> Acetaldehyde + H+ + NADH  (cytosol)
   Genes: (WE7_RS08280 or WE7_RS02130 or WE7_RS04610 or WE7_RS23555 or WP_001058802.1 or WE7_RS12510) or (WE7_RS04610 or WE7_RS08280 or WE7_RS02130 or WE7_RS12510 or WP_001058802.1 or WE7_RS23555)

21. Aldehyde Dehydrogenase (Acetaldehyde, NAD) (ALDD2x), EC 1.2.1.3, 1.2.1.5
   Acetaldehyde + H2O + NAD+ => Acetate + 2 H+ + NADH  (cytosol)
   Genes: WP_001075662.1 or WP_000153502.1 or WP_001521595.1 or WP_000115969.1

22. Acetyl Coenzyme A Synthetase (ACS), EC 6.2.1.1
   Acetate + ATP + CoA => Acetyl-CoA + AMP + Diphosphate  (cytosol)
   Genes: WP_000078214.1 or WE7_RS09465

23. pyruvate dehydrogenase (dihydrolipoamide) reversible (PDHbr), EC 2.3.1.12
   S-Acetyldihydrolipoamide + CoA <=> Acetyl-CoA + dihydrolipoamide  (cytosol)
   Genes: WE7_RS24785

24. pyruvate dehydrogenase (dihydrolipoamide dehydrogenase) (PDHc), EC 1.8.1.4
   dihydrolipoamide + NAD+ => H+ + lipoamide + NADH  (cytosol)
   Genes: WE7_RS24780 or WE7_RS24780 or WE7_RS23675

25. aldehyde dehydrogenase D glyceraldehyde NAD (ALDD8x)
   D-Glyceraldehyde + H2O + NAD+ => D-glycerate + 2 H+ + NADH  (cytosol)
   Genes: WP_001075662.1 or WP_000153502.1 or WP_001521595.1 or WP_000115969.1

26. 6-phospho-beta-glucosidase (BGLA1), EC 3.2.1.86
   6-Phospho-beta-D-glucosyl-(1,4)-D-glucose + H2O => D-Glucose 6-phosphate + D-glucose  (cytosol)
   Genes: (WP_000078748.1 or WP_001521235.1 or WP_001523317.1 or WE7_RS16475 or WE7_RS01830 or WP_001521138.1) or (WP_001521235.1 or WP_000078748.1 or WP_001521138.1 or WP_001523317.1 or WE7_RS01830 or WE7_RS16475)

27. aldose 1-epimerase (glucose), reversible (GALM1r), EC 5.1.3.3
   beta D-glucose <=> D-glucose  (cytosol)
   Genes: (WP_001521069.1 or WP_001167543.1 or WE7_RS07120) or WE7_RS07105

28. Hexokinase (D-Glucose:ATP) (HEX1), EC 2.7.1.1, 2.7.1.2
   ATP + D-glucose => ADP + D-Glucose 6-phosphate + H+  (cytosol)
   Genes: WE7_RS19125 or WP_000170351.1

29. Enolase (ENO), EC 4.2.1.11
   D-Glycerate 2-phosphate <=> H2O + Phosphoenolpyruvate  (cytosol)
   Genes: 1169339.3.3653_3.peg

30. Pyruvate Kinase (PYK), EC 2.7.1.40
   ADP + H+ + Phosphoenolpyruvate => ATP + Pyruvate  (cytosol)
   Genes: 1169339.3.2366_36.peg or 1169339.3.2552_36.peg

31. L-Lactate Dehydrogenase (LDH_L), EC 1.1.1.27
   L-lactate + NAD+ <=> H+ + NADH + Pyruvate  (cytosol)
   Genes: WE7_RS12430 or WE7_RS12430

32. phosphoenolpyruvate synthase (PPS), EC 2.7.9.2
   ATP + H2O + Pyruvate => AMP + 2 H+ + Phosphoenolpyruvate + phosphate  (cytosol)
   Genes: WP_000069375.1 or WE7_RS00830

33. fructose-1-phosphate kinase (FRUK), EC 2.7.1.56
   ATP + D-Fructose 1-phosphate => ADP + D-Fructose 1,6-bisphosphate + H+  (cytosol)
   Genes: ((WE7_RS20145 or WP_000091263.1) and unknown gene) or (WE7_RS07115 or WP_000053415.1)

34. Glucose-1-phosphatase, irreversible (G1PPi)
   D-Glucose 1-phosphate + H2O => D-glucose + phosphate  (cytosol)
   Genes: WE7_RS03005 or WE7_RS05690

35. glucose-1-phosphate adenylyltransferase (GLGC), EC 2.7.7.27
   ATP + D-Glucose 1-phosphate + H+ => ADP alpha-D-glucoside(2-) + Diphosphate  (cytosol)
   Genes: unknown gene and (WP_000253975.1 or WE7_RS13385)

36. ATPD-glucose 6-phosphotransferase (HEXb), EC 2.7.1.1
   ATP + beta D-glucose => ADP + beta-D-glucose 6-phosphate + H+  (cytosol)
   Genes: WE7_RS19125 or WP_000170351.1

37. 3-Phospho-D-erythronate hydro-lyase (PEHL)
   3-Phospho-D-erythronate <=> H2O + Phosphoenol-4-deoxy-3-tetrulosonate  (cytosol)
   Genes: WE7_RS19670 or WP_001520909.1

38. Phosphofructokinase (PFK_2), EC 2.7.1.11
   ATP + D-Tagatose 6-phosphate => ADP + H+ + D-Tagatose 1,6-biphosphate  (cytosol)
   Genes: ((WP_000091263.1 or WE7_RS20145) and unknown gene) or WE7_RS10540 or WP_001522933.1 or (WE7_RS07115 or WP_000053415.1)